Pathway: Biosynthesis of cofactors - Lactobacillus mulieris
KEGG pathway lmul01240
Organism: Lactobacillus mulieris (Prokaryotes > Bacteria > Bacilli > Lactobacillus)
Derived from the reference map by orthology, which does not show that the pathway is active here.
Only part of this genome's gene assignments is listed here.
Class: Pathway map

C1-unit interconversion, prokaryotes (module M00140, complete in this genome)
1) Tetrahydrofolate => 5,10-Methylenetetrahydrofolate. 5,10-Methylenetetrahydrofolate + Glycine + H2O <=> Tetrahydrofolate + L-Serine (R00945, EC 2.1.2.1). Catalysed by glycine hydroxymethyltransferase: PUW59_07465.
2) 5,10-Methylenetetrahydrofolate <=> 5,10-Methenyltetrahydrofolate. 5,10-Methylenetetrahydrofolate + NADP+ <=> 5,10-Methenyltetrahydrofolate + NADPH (R01220, EC 1.5.1.5). Catalysed by methylenetetrahydrofolate dehydrogenase (NADP+) / methenyltetrahydrofolate cyclohydrolase: PUW59_05970.
3) 5,10-Methenyltetrahydrofolate <=> 10-Formyltetrahydrofolate. 5,10-Methenyltetrahydrofolate + H2O <=> 10-Formyltetrahydrofolate + H+ (R01655, EC 3.5.4.9). Catalysed by methylenetetrahydrofolate dehydrogenase (NADP+) / methenyltetrahydrofolate cyclohydrolase: PUW59_05970.
4) 10-Formyltetrahydrofolate => Tetrahydrofolate. Tetrahydrofolate + Formate + ATP <=> ADP + Orthophosphate + 10-Formyltetrahydrofolate (R00943, EC 6.3.4.3). Catalysed by formate--tetrahydrofolate ligase: PUW59_04035.

Riboflavin biosynthesis, plants and bacteria, GTP => riboflavin/FMN/FAD (module M00125, partly present)
1) GTP => 2,5-Diamino-6-(5-phospho-D-ribosylamino)pyrimidin-4(3H)-one. GTP + 4 H2O <=> Formate + 2,5-Diamino-6-(5-phospho-D-ribosylamino)pyrimidin-4(3H)-one + 2 Orthophosphate (R00425, EC 3.5.4.25). Catalysed by 3,4-dihydroxy 2-butanone 4-phosphate synthase / GTP cyclohydrolase II: PUW59_00245.
2) 2,5-Diamino-6-(5-phospho-D-ribosylamino)pyrimidin-4(3H)-one => 5-Amino-6-(5'-phosphoribosylamino)uracil. 2,5-Diamino-6-(5-phospho-D-ribosylamino)pyrimidin-4(3H)-one + H2O <=> 5-Amino-6-(5'-phosphoribosylamino)uracil + Ammonia (R03459, EC 3.5.4.26). Catalysed by diaminohydroxyphosphoribosylaminopyrimidine deaminase / 5-amino-6-(5-phosphoribosylamino)uracil reductase: ribD (PUW59_00255).
3) 5-Amino-6-(5'-phosphoribosylamino)uracil => 5-Amino-6-(5'-phospho-D-ribitylamino)uracil. 5-Amino-6-(5'-phospho-D-ribitylamino)uracil + NADP+ <=> 5-Amino-6-(5'-phosphoribosylamino)uracil + NADPH + H+ (R03458, EC 1.1.1.193). Catalysed by diaminohydroxyphosphoribosylaminopyrimidine deaminase / 5-amino-6-(5-phosphoribosylamino)uracil reductase: ribD.
4) 5-Amino-6-(5'-phospho-D-ribitylamino)uracil => 5-Amino-6-(1-D-ribitylamino)uracil. Reaction R07280.
5) New starting compound: D-Ribulose 5-phosphate => L-3,4-Dihydroxybutan-2-one 4-phosphate. D-Ribulose 5-phosphate <=> L-3,4-Dihydroxybutan-2-one 4-phosphate + Formate (R07281, EC 4.1.99.12). Catalysed by 3,4-dihydroxy 2-butanone 4-phosphate synthase / GTP cyclohydrolase II: PUW59_00245.
6) 5-Amino-6-(1-D-ribitylamino)uracil + L-3,4-Dihydroxybutan-2-one 4-phosphate => 6,7-Dimethyl-8-(D-ribityl)lumazine. 5-Amino-6-(1-D-ribitylamino)uracil + L-3,4-Dihydroxybutan-2-one 4-phosphate <=> 6,7-Dimethyl-8-(D-ribityl)lumazine + 2 H2O + Orthophosphate (R04457, EC 2.5.1.78). Catalysed by 6,7-dimethyl-8-ribityllumazine synthase: ribH (PUW59_00240).
7) 6,7-Dimethyl-8-(D-ribityl)lumazine => Riboflavin. 2 6,7-Dimethyl-8-(D-ribityl)lumazine <=> Riboflavin + 5-Amino-6-(1-D-ribitylamino)uracil (R00066, EC 2.5.1.9). Catalysed by riboflavin synthase: PUW59_00250.
8) Riboflavin => FMN. ATP + Riboflavin <=> ADP + FMN (R00549, EC 2.7.1.26). Catalysed by riboflavin kinase / FMN adenylyltransferase: ribF (PUW59_05560).
9) FMN => FAD. ATP + FMN <=> Diphosphate + FAD (R00161, EC 2.7.7.2). Catalysed by riboflavin kinase / FMN adenylyltransferase: ribF.

Adenine ribonucleotide biosynthesis, IMP => ADP,ATP (module M00049, partly present)
1) IMP => N6-(1,2-Dicarboxyethyl)-AMP. Reaction R01135.
2) N6-(1,2-Dicarboxyethyl)-AMP => AMP. N6-(1,2-Dicarboxyethyl)-AMP <=> Fumarate + AMP (R01083, EC 4.3.2.2). Catalysed by adenylosuccinate lyase: purB (PUW59_08785).
3) AMP => ADP. ATP + AMP <=> 2 ADP (R00127, EC 2.7.4.3). Catalysed by adenylate kinase: PUW59_07925.
4) ADP => ATP. ATP + NDP <=> ADP + Nucleoside triphosphate (R00331, EC 2.7.4.6). Catalysed by nucleoside-diphosphate kinase: ndk (PUW59_01150).

Pyrimidine ribonucleotide biosynthesis, UMP => UDP/UTP,CDP/CTP (module M00052, partly present)
1) UMP <=> UDP. ATP + UMP <=> ADP + UDP (R00158, EC 2.7.4.22). Catalysed by uridylate kinase: pyrH (PUW59_05630).
2) UDP <=> UTP. ATP + UDP <=> ADP + UTP (R00156, EC 2.7.4.6). Catalysed by nucleoside-diphosphate kinase: ndk.
3) UTP => CTP. Reaction R00571 or R00573.
4) CTP <=> CDP. ATP + CDP <=> ADP + CTP (R00570, EC 2.7.4.6). Catalysed by nucleoside-diphosphate kinase: ndk.

Coenzyme A biosynthesis, pantothenate => CoA (module M00120, partly present)
1) Pantothenate => D-4'-Phosphopantothenate. ATP + Pantothenate <=> ADP + D-4'-Phosphopantothenate (R03018, EC 2.7.1.33). Catalysed by type I pantothenate kinase: coaA (PUW59_01185).
2) D-4'-Phosphopantothenate => (R)-4'-Phosphopantothenoyl-L-cysteine. Reaction R04230 or R04231.
3) (R)-4'-Phosphopantothenoyl-L-cysteine => Pantetheine 4'-phosphate. Reaction R03269.
4) Pantetheine 4'-phosphate => Dephospho-CoA. ATP + Pantetheine 4'-phosphate <=> Diphosphate + Dephospho-CoA (R03035, EC 2.7.7.3). Catalysed by pantetheine-phosphate adenylyltransferase: coaD (PUW59_03335).
5) Dephospho-CoA => CoA. ATP + Dephospho-CoA <=> ADP + CoA (R00130, EC 2.7.1.24). Catalysed by dephospho-CoA kinase: coaE (PUW59_02350).

Further reactions
- L-Glutamate => L-Glutamyl-tRNA(Glu). tRNA(Glu) + L-Glutamate + ATP <=> L-Glutamyl-tRNA(Glu) + Diphosphate + AMP (R05578, EC 6.1.1.24). Catalysed by nondiscriminating glutamyl-tRNA synthetase: gltX (PUW59_07785).
- Protoporphyrin => Heme. Protoporphyrin + Fe2+ <=> Heme + 2 H+ (R00310, EC 4.98.1.1). Catalysed by protoporphyrin/coproporphyrin ferrochelatase: hemH (PUW59_07520).
- 3-Ketoglutaryl-[acp] methyl ester => 3-Hydroxyglutaryl-[acp] methyl ester. 3-Ketoglutaryl-[acp] methyl ester + NADPH + H+ <=> 3-Hydroxyglutaryl-[acp] methyl ester + NADP+ (R10116, EC 1.1.1.100). Catalysed by 3-oxoacyl-[acyl-carrier protein] reductase: PUW59_06755.
- 3-Ketopimeloyl-[acp] methyl ester => 3-Hydroxypimeloyl-[acp] methyl ester. 3-Ketopimeloyl-[acp] methyl ester + NADPH + H+ <=> 3-Hydroxypimeloyl-[acp] methyl ester + NADP+ (R10120, EC 1.1.1.100). Catalysed by 3-oxoacyl-[acyl-carrier protein] reductase: PUW59_06755.
- Adenylyl-[sulfur-carrier protein] => Thiocarboxy-[sulfur-carrier protein]. [Enzyme]-S-sulfanylcysteine + Adenylyl-[sulfur-carrier protein] + Reduced acceptor <=> AMP + Thiocarboxy-[sulfur-carrier protein] + [Enzyme]-cysteine + Acceptor (R07461, EC 2.8.1.4). Catalysed by tRNA uracil 4-sulfurtransferase: thiI (PUW59_03090).
- 4-Amino-2-methyl-5-(phosphooxymethyl)pyrimidine => 4-Amino-5-hydroxymethyl-2-methylpyrimidine diphosphate. ATP + 4-Amino-2-methyl-5-(phosphooxymethyl)pyrimidine <=> ADP + 4-Amino-5-hydroxymethyl-2-methylpyrimidine diphosphate (R04509, EC 2.7.4.7). Catalysed by hydroxymethylpyrimidine/phosphomethylpyrimidine kinase: thiD (PUW59_08775).
- Coproporphyrin III => Fe-coproporphyrin III. Fe-coproporphyrin III + 2 H+ <=> Coproporphyrin III + Fe2+ (R11329, EC 4.99.1.9). Catalysed by protoporphyrin/coproporphyrin ferrochelatase: hemH.
- Nicotinate D-ribonucleotide => Deamino-NAD+. ATP + Nicotinate D-ribonucleotide <=> Diphosphate + Deamino-NAD+ (R03005, EC 2.7.7.18). Catalysed by nicotinate-nucleotide adenylyltransferase: PUW59_02410.
- Deamino-NAD+ => NAD+. ATP + Deamino-NAD+ + Ammonia <=> AMP + Diphosphate + NAD+ (R00189, EC 6.3.1.5). Catalysed by NAD+ synthase: nadE (PUW59_01495).
- D-Fructose 6-phosphate => D-Mannose 6-phosphate. D-Mannose 6-phosphate <=> D-Fructose 6-phosphate (R00772, EC 5.3.1.8). Catalysed by mannose-6-phosphate isomerase: manA (PUW59_02875).
- Dihydropteroate => Dihydrofolate. ATP + Dihydropteroate + L-Glutamate <=> ADP + Orthophosphate + Dihydrofolate (R02237, EC 6.3.2.12, 6.3.2.17). Catalysed by dihydrofolate synthase / folylpolyglutamate synthase: PUW59_03105.
- Dihydrofolate <=> Tetrahydrofolate. Tetrahydrofolate + NAD+ <=> Dihydrofolate + NADH + H+ (R00936, EC 1.5.1.3). Catalysed by dihydrofolate reductase: PUW59_05020.
- Dihydrofolate <=> Tetrahydrofolate. Tetrahydrofolate + NADP+ <=> Dihydrofolate + NADPH + H+ (R00939, EC 1.5.1.3). Catalysed by dihydrofolate reductase: PUW59_05020.
- D-Glucose 1-phosphate => UDP-glucose. UTP + D-Glucose 1-phosphate <=> Diphosphate + UDP-glucose (R00289, EC 2.7.7.9). Catalysed by UTP--glucose-1-phosphate uridylyltransferase: galU (PUW59_07000).
- Thiamine => Thiamin diphosphate. ATP + Thiamine <=> AMP + Thiamin diphosphate (R00619, EC 2.7.6.2). Catalysed by thiamine pyrophosphokinase: PUW59_05890.
- L-Glutamine => Carbamoyl phosphate. 2 ATP + L-Glutamine + HCO3- + H2O <=> 2 ADP + Orthophosphate + L-Glutamate + Carbamoyl phosphate (R00575, EC 6.3.5.5). Catalysed by carbamoyl-phosphate synthase large subunit: PUW59_04055; carbamoyl-phosphate synthase small subunit: PUW59_04050.
- (2R)-3-Sulfolactate => 3-Sulfopyruvate. (2R)-3-Sulfolactate + NAD+ <=> 3-Sulfopyruvate + NADH + H+ (R07136, EC 1.1.1.337). Catalysed by L-2-hydroxycarboxylate dehydrogenase (NAD+): PUW59_04940.
- Phylloquinone => Phylloquinol. Phylloquinone + NADH + H+ <=> Phylloquinol + NAD+ (R03816, EC 1.6.5.2). Catalysed by NAD(P)H dehydrogenase (quinone): PUW59_07590.
- Menaquinone => Menaquinol. Menaquinone + H+ + NADH <=> Menaquinol + NAD+ (R02964, EC 1.6.5.2). Catalysed by NAD(P)H dehydrogenase (quinone): PUW59_07590.
- NAD+ => NADP+. ATP + NAD+ <=> ADP + NADP+ (R00104, EC 2.7.1.23). Catalysed by NAD+ kinase: PUW59_06845.
- Dihydrofolate <=> Folate. Dihydrofolate + NAD+ <=> Folate + NADH + H+ (R02235, EC 1.5.1.3). Catalysed by dihydrofolate reductase: PUW59_05020.
- Folate => Tetrahydrofolate. Tetrahydrofolate + 2 NAD+ <=> Folate + 2 NADH + 2 H+ (R00937, EC 1.5.1.3). Catalysed by dihydrofolate reductase: PUW59_05020.
- Tetrahydrofolate <=> THF-L-glutamate. ATP + Tetrahydrofolate + L-Glutamate <=> ADP + Orthophosphate + THF-L-glutamate (R00942, EC 6.3.2.17). Catalysed by dihydrofolate synthase / folylpolyglutamate synthase: PUW59_03105.
- Folate => Tetrahydrofolate. Tetrahydrofolate + 2 NADP+ <=> Folate + 2 NADPH + 2 H+ (R00940, EC 1.5.1.3). Catalysed by dihydrofolate reductase: PUW59_05020.
- Dihydrofolate <=> Folate. Dihydrofolate + NADP+ <=> Folate + NADPH + H+ (R02236, EC 1.5.1.3). Catalysed by dihydrofolate reductase: PUW59_05020.
- 4-Amino-5-hydroxymethyl-2-methylpyrimidine => 4-Amino-2-methyl-5-(phosphooxymethyl)pyrimidine. ATP + 4-Amino-5-hydroxymethyl-2-methylpyrimidine <=> ADP + 4-Amino-2-methyl-5-(phosphooxymethyl)pyrimidine (R03471, EC 2.7.1.49). Catalysed by hydroxymethylpyrimidine/phosphomethylpyrimidine kinase: thiD.
- L-Methionine => S-Adenosyl-L-methionine. Orthophosphate + Diphosphate + S-Adenosyl-L-methionine <=> ATP + L-Methionine + H2O (R00177, EC 2.5.1.6). Catalysed by S-adenosylmethionine synthetase: metK (PUW59_07405).
- L-Cysteine => [Enzyme]-S-sulfanylcysteine. [Enzyme]-cysteine + L-Cysteine <=> [Enzyme]-S-sulfanylcysteine + L-Alanine (R07460, EC 2.8.1.7). Catalysed by cysteine desulfurase: PUW59_03085, PUW59_03240.
- 7,8-Dihydrobiopterin => Tetrahydrobiopterin. Tetrahydrobiopterin + NADP+ <=> 7,8-Dihydrobiopterin + NADPH + H+ (R11765, EC 1.5.1.3). Catalysed by dihydrofolate reductase: PUW59_05020.
- THF-polyglutamate <=> THF-polyglutamate. ATP + THF-polyglutamate(n) + L-Glutamate <=> ADP + Orthophosphate + THF-polyglutamate(n+1) (R04241, EC 6.3.2.17). Catalysed by dihydrofolate synthase / folylpolyglutamate synthase: PUW59_03105.

Modules complete in this genome
- C1-unit interconversion, prokaryotes (M00140)
